Reactions with no subsystem in Escherichia coli P0302293 8
Subsystem of AGORA2 Escherichia coli P0302293 8, a genome-scale metabolic model of Escherichia coli P0302293 8, version 2.01. It holds 38 reactions and 13 genes.

1. ATP synthase (four protons for one ATP), periplasmatic
   ADP [cytosol] + 4 H+ [periplasm] + phosphate [cytosol] → ATP [cytosol] + H2O [cytosol] + 3 H+ [cytosol]

2. cytochrome oxidase bd (ubiquinol-8: 2 protons), periplasmatic
   2 H+ [cytosol] + 0.5 O2 [cytosol] + Ubiquinol-8 [cytosol] → H2O [cytosol] + 2 H+ [periplasm] + Ubiquinone-8 [cytosol]

3. formate dehydrogenase (quinone-8: 2 protons), periplasmatic
   Formate [cytosol] + 3 H+ [cytosol] + Ubiquinone-8 [cytosol] → CO2 [cytosol] + 2 H+ [periplasm] + Ubiquinol-8 [cytosol]

4. FMNH2-dependent monooxygenase, EC 1.14.14.5
   Reduced FMN + Isethionic acid + O2 → FMN + glycolaldehyde + H2O + H+ + Sulfite  (cytosol)
   Genes: ECP03022938_RS18050

5. FMNH2-dependent monooxygenase (methanesulfonate), EC 1.14.14.34, 1.14.14.5, 1.14.14.
   Reduced FMN + methanesulfonate + O2 → formaldehyde + FMN + H2O + H+ + Sulfite  (cytosol)
   Genes: ECP03022938_RS18050

6. FMNH2-dependent monooxygenase (ethanesulfonate)
   ethanesulfonate + Reduced FMN + O2 → Acetaldehyde + FMN + H2O + H+ + Sulfite  (cytosol)
   Genes: ECP03022938_RS18050

7. FMNH2-dependent monooxygenase (butanesulfonate), EC 1.14.14.5
   butanesulfonate + Reduced FMN + O2 → Butanal + FMN + H2O + H+ + Sulfite  (cytosol)
   Genes: ECP03022938_RS18050

8. FMN-dependent monooxygenase (hexanesulfonate)
   Reduced FMN + hexanesulfonate + O2 → FMN + H2O + H+ + hexanal + Sulfite  (cytosol)
   Genes: ECP03022938_RS18050

9. FMNH2-dependent monooxygenase (sulfoacetate)
   Reduced FMN + O2 + sulfoacetate → FMN + glyoxylate + H2O + H+ + Sulfite  (cytosol)
   Genes: ECP03022938_RS18050

10. frdo, EC 1.18.1.2
   Reduced ferredoxin + NADP+ → Oxidized ferredoxin + H+ + NADPH  (cytosol)
   Genes: ECP03022938_RS02720

11. hydrogen:ferredoxin oxidoreductase, EC 1.12.7.2
   Reduced ferredoxin → Oxidized ferredoxin + Hydrogen  (cytosol)

12. hydrogenase (ubiquinone-8: 2 protons), periplasmatic
   Hydrogen [cytosol] + 2 H+ [cytosol] + Ubiquinone-8 [cytosol] → 2 H+ [periplasm] + Ubiquinol-8 [cytosol]

13. Hydrogenase (menaquinone8: 2 protons), periplasmatic
   Hydrogen [cytosol] + 2 H+ [cytosol] + Menaquinone 8 [cytosol] → 2 H+ [periplasm] + Menaquinol 8 [cytosol]

14. Cytochrome oxidase, proton pump (Menaquinol), periplasmatic
   4 H+ [cytosol] + Menaquinol 8 [cytosol] + 0.5 O2 [cytosol] → H2O [cytosol] + 4 H+ [periplasm] + Menaquinone 8 [cytosol]

15. NADH dehydrogenase (menaquinone-8 & 0 protons), EC 1.6.5.3
   H+ + Menaquinone 8 + NADH → Menaquinol 8 + NAD+  (cytosol)
   Genes: ECP03022938_RS17250

16. cytochrome oxidase bd (menaquinol-8: 2 protons), periplasmatic
   2 H+ [cytosol] + Menaquinol 8 [cytosol] + 0.5 O2 [cytosol] → H2O [cytosol] + 2 H+ [periplasm] + Menaquinone 8 [cytosol]

17. bio1
   0.0079397 10-Formyltetrahydrofolate + 0.0079397 2-Demethylmenaquinone 8 + 0.0079397 5-Methyltetrahydrofolate + 0.0079397 acyl carrier protein + 0.0018061 Peptidoglycan polymer (n subunits) + 0.0079397 Adenosylcobalamin + 0.26756 L-alanine + 0.0079397 S-Adenosyl-L-methionine + 0.1934 L-arginine + 0.14833 L-asparagine + 0.14833 L-aspartate + 41.2914 ATP + 0.0079397 calcium(2+) + 0.0079397 Chloride + 0.0085871 cardiolipin (tetraoctadecanoyl, n-C18:0) + 0.0085871 cardiolipin (14-methyl-hexadecanoyl, anteiso-C17) + 0.0085871 cardiolipin (15-methyl-hexadecanoyl, iso-C17) + 0.0079397 CoA + 0.0079397 Co2+ + 0.025039 core oligosaccharide lipid A + 0.026124 CTP + 0.0079397 Cu2+ + 0.056954 L-cysteine + 0.013248 dATP + 0.013625 dCTP + 0.013625 dGTP + DNA replication + 0.02504 dTDP-L-rhamnose + 0.013248 dTTP + 0.0079397 FAD + 0.0079397 Fe2+ + 0.0079397 Fe3+ + 0.261 L-glutamine + 0.261 L-glutamate + 0.40933 Glycine + 0.0079397 Reduced glutathione + 0.042403 GTP + 41.257 H+ + 0.081948 L-histidine + 0.27043 L-isoleucine + 0.0079397 potassium + 0.02504 KDO(2)-lipid IV(A) with laurate + 0.34746 L-leucine + 0.3237 L-lysine + 0.1135 L-methionine + 0.0079397 magnesium + 0.0079397 Mn2+ + 0.0079397 Menaquinone 8 + 0.0079397 NAD+ + 0.0079397 NADP+ + 0.0085871 phosphatidylethanolamine (dioctadecanoyl, n-C18:0) + 0.0085871 Phosphatidylethanolamine (14-methyl-hexadecanoyl, anteiso-C17) + 0.0085871 Phosphatidylethanolamine (15-methyl-hexadecanoyl, iso-C17) + 0.0085871 Phosphatidylglycerol (dioctadecanoyl, n-C18:0) + 0.0085871 Phosphatidylglycerol (14-methyl-hexadecanoyl, anteiso-C17) + 0.0085871 Phosphatidylglycerol (15-methyl-hexadecanoyl, iso-C17) + 0.17619 L-phenylalanine + 0.0079397 Protoheme + 0.16103 L-proline + Protein biosynthesis + 0.0079397 Putrescine + 0.0079397 Pyridoxal 5-phosphate + 0.0079397 Ubiquinone-8 + 0.0079397 Riboflavin + RNA transcription + 0.21675 L-serine + 0.0079397 Siroheme + 0.0079397 sulfate + 0.0079397 Spermidine + 0.0079397 5,6,7,8-Tetrahydrofolate + 0.0079397 Thiamine diphosphate + 0.18684 L-threonine + 0.054496 L-tryptophan + 0.11104 L-tyrosine + 0.0018061 Undecaprenyl diphosphate + 0.028225 UTP + 0.30772 L-valine + 0.0079397 Zinc → 0.0072242 Peptidoglycan polymer (n-1 subunits) + 41.257 ADP + 0.0079397 apoprotein + Produced biomass + 0.0079397 Cobinamide + 0.0079397 5,6-Dimethylbenzimidazole + 45.354 H2O + 41.2491 phosphate + 0.18489 Diphosphate  (cytosol)

18. Dimethyl sulfoxide reductase (Menaquinol 8), EC 1.8.5.3
   Dimethyl sulfoxide + Menaquinol 8 → Dimethyl sulfide + H2O + Menaquinone 8  (cytosol)
   Genes: ECP03022938_RS18245 and ECP03022938_RS18255 and ECP03022938_RS18250

19. Dimethyl sulfoxide reductase (Menaquinol), periplasmatic
   Dimethyl sulfoxide [periplasm] + Menaquinol 8 [cytosol] → Dimethyl sulfide [periplasm] + H2O [periplasm] + Menaquinone 8 [cytosol]

20. Ammonia-forming cytochrome c nitrite reductase, periplasmic (Menaquinol), periplasmatic
   2 H+ [periplasm] + 3 Menaquinol 8 [cytosol] + Nitrite [periplasm] → 2 H2O [periplasm] + 3 Menaquinone 8 [cytosol] + Ammonium [periplasm]

21. Nitrate reductase (Menaquinol-8), periplasmatic
   2 H+ [cytosol] + Menaquinol 8 [cytosol] + Nitrate [cytosol] → H2O [cytosol] + 2 H+ [periplasm] + Menaquinone 8 [cytosol] + Nitrite [cytosol]

22. nitrite Reductase (NADH), EC 1.7.1.15
   5 H+ + 3 NADH + Nitrite → 2 H2O + 3 NAD+ + Ammonium  (cytosol)
   Genes: 1116077.3.3936_49.peg or 1116077.3.3937_51.peg

23. Nitrite reductase (NADP), EC 1.7.1.4
   5 H+ + 3 NADPH + Nitrite → 2 H2O + 3 NADP+ + Ammonium  (cytosol)
   Genes: 1116077.3.3936_49.peg or 1116077.3.3937_51.peg

24. Cytochrome c nitrite reductase, EC 1.7.2.2
   6 Ferricytochrome c + 2 H2O + Ammonium ⇌ 6 Ferrocytochrome C + 8 H+ + Nitrite  (cytosol)
   Genes: ECP03022938_RS02005

25. Respiratory nitrate reductase, periplasmic (Menaquinol), periplasmatic
   Menaquinol 8 [cytosol] + Nitrate [periplasm] → H2O [periplasm] + Menaquinone 8 [cytosol] + Nitrite [periplasm]

26. Ammonia-forming cytochrome c nitrite reductase, periplasmic (Ubiquinol), periplasmatic
   2 H+ [periplasm] + Nitrite [periplasm] + 3 Ubiquinol-8 [cytosol] → 2 H2O [periplasm] + Ammonium [periplasm] + 3 Ubiquinone-8 [cytosol]

27. Trimethylamine N-oxide reductase (menaquinol 8), EC 1.6.6.9
   H+ + Menaquinol 8 + Trimethylamine N-oxide → H2O + Menaquinone 8 + trimethylamine  (cytosol)
   Genes: ECP03022938_RS18245 and ECP03022938_RS18255 and ECP03022938_RS18250

28. Trimethylamine N-oxide reductase menaquinol 8 (extracellular) irreversible, periplasmatic
   H+ [periplasm] + Menaquinol 8 [cytosol] + Trimethylamine N-oxide [periplasm] → H2O [periplasm] + Menaquinone 8 [cytosol] + trimethylamine [periplasm]

29. Trimethylamine N-oxide reductase demethylmenaquinol 8 (extracellular), periplasmatic
   2-Demethylmenaquinol 8 [cytosol] + H+ [periplasm] + Trimethylamine N-oxide [periplasm] ⇌ 2-Demethylmenaquinone 8 [cytosol] + H2O [periplasm] + trimethylamine [periplasm]

30. Hydrogenase (Demethylmenaquinone-8: 2 protons), EC 1.12.99.6
   2-Demethylmenaquinone 8 + Hydrogen → 2-Demethylmenaquinol 8  (cytosol)
   Genes: (ECP03022938_RS17860 or ECP03022938_RS07420) and (ECP03022938_RS17855 or ECP03022938_RS07435)

31. Dimethyl sulfoxide reductase (Demethylmenaquinol 8), EC 1.8.5.3
   2-Demethylmenaquinol 8 + Dimethyl sulfoxide → 2-Demethylmenaquinone 8 + Dimethyl sulfide + H2O  (cytosol)
   Genes: ECP03022938_RS18250 and ECP03022938_RS18245 and ECP03022938_RS18255

32. NADH dehydrogenase (demethylmenaquinone-8 & 0 protons), EC 1.6.5.3
   2-Demethylmenaquinone 8 + H+ + NADH → 2-Demethylmenaquinol 8 + NAD+  (cytosol)
   Genes: ECP03022938_RS17250

33. Dimethyl sulfoxide reductase (2-demethylmenaquinone), periplasmatic
   2-Demethylmenaquinol 8 [cytosol] + Dimethyl sulfoxide [periplasm] → 2-Demethylmenaquinone 8 [cytosol] + Dimethyl sulfide [periplasm] + H2O [periplasm]

34. Trimethylamine N-oxide reductase (demethylmenaquinol 8), EC 1.6.6.9
   2-Demethylmenaquinol 8 + H+ + Trimethylamine N-oxide → 2-Demethylmenaquinone 8 + H2O + trimethylamine  (cytosol)
   Genes: ECP03022938_RS18250 and ECP03022938_RS18255 and ECP03022938_RS18245

35. NADH dehydrogenase (ubiquinone-8 ), EC 1.6.5.3
   H+ + NADH + Ubiquinone-8 → NAD+ + Ubiquinol-8  (cytosol)
   Genes: ECP03022938_RS17250

36. NADH dehydrogenase (ubiquinone-8 & 3.5 protons), periplasmatic
   4.5 H+ [cytosol] + NADH [cytosol] + Ubiquinone-8 [cytosol] → 3.5 H+ [periplasm] + NAD+ [cytosol] + Ubiquinol-8 [cytosol]

37. Nitrate reductase (Ubiquinol-8), periplasmatic
   2 H+ [cytosol] + Nitrate [cytosol] + Ubiquinol-8 [cytosol] → H2O [cytosol] + 2 H+ [periplasm] + Nitrite [cytosol] + Ubiquinone-8 [cytosol]

38. Respiratory nitrate reductase, periplasmic (Ubiquinol), periplasmatic
   Nitrate [periplasm] + Ubiquinol-8 [cytosol] → H2O [periplasm] + Nitrite [periplasm] + Ubiquinone-8 [cytosol]